Aminoacyl-tRNA biosynthesis in Homo sapiens
Subsystem of MDAMB_231 (SysBioChalmers/EnzymeConstrained_humanModels), a genome-scale metabolic model of Homo sapiens. It holds 20 reactions and 27 genes.

- ATP + tRNA(tyr) + tyrosine => AMP + L-tyrosyl-tRNA(tyr) + PPi in the cytosol. HMR_5130 (EC 6.1.1.1), encoded by YARS1.
- alanine + ATP + tRNA(ala) => AMP + L-alanyl-tRNA(ala) + PPi in the cytosol. HMR_5131 (EC 6.1.1.7), encoded by AARS1.
- arginine + ATP + tRNA(arg) => AMP + L-arginyl-tRNA(arg) + PPi in the cytosol. HMR_5132 (EC 6.1.1.19), encoded by RARS1.
- asparagine + ATP + tRNA(asn) => AMP + L-asparaginyl-tRNA(asn) + PPi in the cytosol. HMR_5133 (EC 6.1.1.22), encoded by NARS1.
- aspartate + ATP + tRNA(asp) => AMP + L-aspartyl-tRNA(asp) + PPi in the cytosol. HMR_5134 (EC 6.1.1.12), encoded by DARS1.
- ATP + cysteine + tRNA(cys) => AMP + L-cysteinyl-tRNA(cys) + PPi in the cytosol. HMR_5135 (EC 6.1.1.16), encoded by CARS1 or ENSG00000278191.
- ATP + glutamine + tRNA(gln) => AMP + L-glutaminyl-tRNA(gln) + PPi in the cytosol. HMR_5136 (EC 6.1.1.18), encoded by QARS1.
- ATP + glutamate + tRNA(glu) => AMP + L-glutamyl-tRNA(glu) + PPi in the cytosol. HMR_5137 (EC 6.1.1.17), encoded by EPRS1.
- ATP + glycine + tRNA(gly) => AMP + glycyl-tRNA(gly) + PPi in the cytosol. HMR_5138 (EC 6.1.1.14), encoded by GARS1.
- ATP + histidine + tRNA(his) => AMP + L-histidyl-tRNA(his) + PPi in the cytosol. HMR_5139 (EC 6.1.1.21), encoded by HARS1.
- ATP + isoleucine + tRNA(ile) => AMP + L-isoleucyl-tRNA(ile) + PPi in the cytosol. HMR_5140 (EC 6.1.1.5), encoded by IARS1.
- ATP + leucine + tRNA(leu) => AMP + L-leucyl-tRNA(leu) + PPi in the cytosol. HMR_5141 (EC 6.1.1.4), encoded by LARS1.
- ATP + lysine + tRNA(lys) => AMP + L-lysyl-tRNA(lys) + PPi in the cytosol. HMR_5142 (EC 6.1.1.6), encoded by KARS1.
- ATP + methionine + tRNA(met) => AMP + L-methionyl-tRNA(met) + PPi in the cytosol. HMR_5143 (EC 6.1.1.10), encoded by MARS1.
- ATP + phenylalanine + tRNA(phe) => AMP + L-phenylalanyl-tRNA(phe) + PPi in the cytosol. HMR_5145 (EC 6.1.1.20), encoded by FARSB and FARSA.
- ATP + proline + tRNA(pro) => AMP + L-prolyl-tRNA(pro) + PPi in the cytosol. HMR_5146 (EC 6.1.1.15), encoded by EPRS1.
- ATP + serine + tRNA(ser) => AMP + L-seryl-tRNA(ser) + PPi in the cytosol. HMR_5147 (EC 6.1.1.11), encoded by SARS1.
- ATP + threonine + tRNA(thr) => AMP + L-threonyl-tRNA(thr) + PPi in the cytosol. HMR_5148 (EC 6.1.1.3), encoded by TARS1.
- ATP + tRNA(trp) + tryptophan => AMP + L-tryptophanyl-tRNA(trp) + PPi in the cytosol. HMR_5149 (EC 6.1.1.2), encoded by WARS1.
- ATP + tRNA(val) + valine => AMP + L-valyl-tRNA(val) + PPi in the cytosol. HMR_5150 (EC 6.1.1.9), encoded by ENSG00000096171 or VARS1 or ENSG00000224264 or ENSG00000226589 or ENSG00000227686 or ENSG00000231116 or ENSG00000231945.